Pathway: 2-Oxocarboxylic acid metabolism - Spirosoma pollinicola
KEGG pathway spir01210
Organism: Spirosoma pollinicola (Prokaryotes > Bacteria > Bacteroidota > Spirosoma)
Projected from a reference pathway through KEGG orthologs, so not all of it need apply to this organism.
Class: Pathway map

2-Oxocarboxylic acids, also called 2-oxo acids and alpha-keto acids, are the most elementary set of metabolites that includes pyruvate (2-oxopropanoate), 2-oxobutanoate, oxaloacetate (2-oxosuccinate) and 2-oxoglutarate. This diagram illustrates the architecture of chain extension and modification reaction modules for 2-oxocarboxylic acids. The chain extension module RM001 is a tricarboxylic pathway where acetyl-CoA derived carbon is used to extend the chain length by one. The chain modification modules RM002 (including RM032) and RM033, together with a reductive amination step (RC00006 or RC00036), generate basic and branched-chain amino acids, respectively. The modification module RM030 is used in the biosynthesis of glucosinolates, a class of plant secondary metabolites, for conversion to oxime followed by addition of thio-glucose moiety. Furthermore, the chain extension from 2-oxoadipate to 2-oxosuberate is followed by coenzyme B biosynthesis in methonogenic archaea.

## Valine/isoleucine biosynthesis, pyruvate => valine / 2-oxobutanoate => isoleucine (module M00019, complete in this genome)
1) Pyruvate => (S)-2-Acetolactate. (S)-2-Acetolactate + CO2 <=> 2 Pyruvate (R00226, EC 2.2.1.6). Catalysed by acetolactate synthase I/II/III large subunit: ilvB (CWM47_27670); acetolactate synthase I/III small subunit: ilvN (CWM47_27675).
2) (S)-2-Acetolactate <=> 3-Hydroxy-3-methyl-2-oxobutanoic acid (R05071, EC 1.1.1.86). Catalysed by ketol-acid reductoisomerase: ilvC (CWM47_27680).
3) 3-Hydroxy-3-methyl-2-oxobutanoic acid => (R)-2,3-Dihydroxy-3-methylbutanoate. (R)-2,3-Dihydroxy-3-methylbutanoate + NADP+ <=> 3-Hydroxy-3-methyl-2-oxobutanoic acid + NADPH + H+ (R04440, EC 1.1.1.86). Catalysed by ketol-acid reductoisomerase: ilvC.
  Alternative to steps 2-3: (S)-2-Acetolactate => (R)-2,3-Dihydroxy-3-methylbutanoate. (R)-2,3-Dihydroxy-3-methylbutanoate + NADP+ <=> (S)-2-Acetolactate + NADPH + H+ (R04439, EC 1.1.1.86). Catalysed by ketol-acid reductoisomerase: ilvC.
4) (R)-2,3-Dihydroxy-3-methylbutanoate => 3-Methyl-2-oxobutanoic acid. (R)-2,3-Dihydroxy-3-methylbutanoate <=> 3-Methyl-2-oxobutanoic acid + H2O (R04441, EC 4.2.1.9). Catalysed by dihydroxy-acid dehydratase: ilvD (CWM47_27665).
5) 3-Methyl-2-oxobutanoic acid <=> L-Valine. L-Valine + 2-Oxoglutarate <=> 3-Methyl-2-oxobutanoic acid + L-Glutamate (R01214, EC 2.6.1.42). Catalysed by branched-chain amino acid aminotransferase: CWM47_03720, CWM47_10430, CWM47_29835.
6) New starting compound: 2-Oxobutanoate => (S)-2-Aceto-2-hydroxybutanoate. Pyruvate + 2-Oxobutanoate <=> (S)-2-Aceto-2-hydroxybutanoate + CO2 (R08648, EC 2.2.1.6). Catalysed by acetolactate synthase I/II/III large subunit: ilvB; acetolactate synthase I/III small subunit: ilvN.
7) (S)-2-Aceto-2-hydroxybutanoate <=> (R)-3-Hydroxy-3-methyl-2-oxopentanoate (R05069, EC 1.1.1.86). Catalysed by ketol-acid reductoisomerase: ilvC.
8) (R)-3-Hydroxy-3-methyl-2-oxopentanoate => (R)-2,3-Dihydroxy-3-methylpentanoate. (R)-2,3-Dihydroxy-3-methylpentanoate + NADP+ <=> (R)-3-Hydroxy-3-methyl-2-oxopentanoate + NADPH + H+ (R05068, EC 1.1.1.86). Catalysed by ketol-acid reductoisomerase: ilvC.
9) (R)-2,3-Dihydroxy-3-methylpentanoate => (S)-3-Methyl-2-oxopentanoic acid. (R)-2,3-Dihydroxy-3-methylpentanoate <=> (S)-3-Methyl-2-oxopentanoic acid + H2O (R05070, EC 4.2.1.9). Catalysed by dihydroxy-acid dehydratase: ilvD.
10) (S)-3-Methyl-2-oxopentanoic acid <=> L-Isoleucine. L-Isoleucine + 2-Oxoglutarate <=> (S)-3-Methyl-2-oxopentanoic acid + L-Glutamate (R02199, EC 2.6.1.42). Catalysed by branched-chain amino acid aminotransferase: CWM47_03720, CWM47_10430, CWM47_29835.

## Citrate cycle, first carbon oxidation, oxaloacetate => 2-oxoglutarate (module M00010, complete in this genome)
1) Oxaloacetate + Acetyl-CoA => Citrate. Citrate + CoA <=> Acetyl-CoA + H2O + Oxaloacetate (R00351, EC 2.3.3.1). Catalysed by citrate synthase: gltA (CWM47_11760).
2) Citrate => Isocitrate. Citrate <=> cis-Aconitate + H2O (R01325, EC 4.2.1.3). Catalysed by aconitate hydratase A / 2-methylisocitrate dehydratase: CWM47_14470. Then: Isocitrate <=> cis-Aconitate + H2O (R01900, EC 4.2.1.3). Catalysed by aconitate hydratase A / 2-methylisocitrate dehydratase: CWM47_14470. Alternatively: Citrate <=> Isocitrate (R01324, EC 4.2.1.3). Catalysed by aconitate hydratase A / 2-methylisocitrate dehydratase: CWM47_14470.
3) Isocitrate => 2-Oxoglutarate. Isocitrate + NADP+ <=> Oxalosuccinate + NADPH + H+ (R01899, EC 1.1.1.42). Catalysed by isocitrate dehydrogenase: CWM47_24000. Then: Oxalosuccinate <=> 2-Oxoglutarate + CO2 (R00268, EC 1.1.1.42). Catalysed by isocitrate dehydrogenase: CWM47_24000. Alternatively: Isocitrate + NADP+ <=> 2-Oxoglutarate + CO2 + NADPH + H+ (R00267, EC 1.1.1.42). Catalysed by isocitrate dehydrogenase: CWM47_24000.

## Ornithine biosynthesis, glutamate => ornithine (module M00028, complete in this genome)
1) L-Glutamate => N-Acetyl-L-glutamate. Acetyl-CoA + L-Glutamate <=> CoA + N-Acetyl-L-glutamate (R00259, EC 2.3.1.1). Catalysed by amino-acid N-acetyltransferase: CWM47_34790.
2) N-Acetyl-L-glutamate => N-Acetyl-L-glutamate 5-phosphate. ATP + N-Acetyl-L-glutamate <=> ADP + N-Acetyl-L-glutamate 5-phosphate (R02649, EC 2.7.2.8). Catalysed by acetylglutamate kinase: argB (CWM47_19075).
3) N-Acetyl-L-glutamate 5-phosphate => N-Acetyl-L-glutamate 5-semialdehyde. N-Acetyl-L-glutamate 5-semialdehyde + Orthophosphate + NADP+ <=> N-Acetyl-L-glutamate 5-phosphate + NADPH + H+ (R03443, EC 1.2.1.38). Catalysed by N-acetyl-gamma-glutamyl-phosphate reductase: CWM47_09460.
4) N-Acetyl-L-glutamate 5-semialdehyde => N-Acetylornithine. N-Acetylornithine + 2-Oxoglutarate <=> N-Acetyl-L-glutamate 5-semialdehyde + L-Glutamate (R02283, EC 2.6.1.11). Catalysed by acetylornithine/N-succinyldiaminopimelate aminotransferase: CWM47_19060.
5) N-Acetylornithine => L-Ornithine. N-Acetylornithine + H2O <=> Acetate + L-Ornithine (R00669, EC 3.5.1.16). Catalysed by acetylornithine deacetylase: CWM47_12975.

## Isoleucine biosynthesis, pyruvate => 2-oxobutanoate (module M00535, complete in this genome)
1) Pyruvate => (R)-2-Methylmalate. Acetyl-CoA + Pyruvate + H2O <=> (R)-2-Methylmalate + CoA (R07399, EC 2.3.3.21). Catalysed by (R)-citramalate synthase: CWM47_27720.
2) (R)-2-Methylmalate => 2-Methylmaleate. (R)-2-Methylmalate <=> 2-Methylmaleate + H2O (R03896, EC 4.2.1.35). Catalysed by 3-isopropylmalate/(R)-2-methylmalate dehydratase large subunit: leuC (CWM47_27710); 3-isopropylmalate/(R)-2-methylmalate dehydratase small subunit: leuD (CWM47_27715).
3) 2-Methylmaleate => D-erythro-3-Methylmalate. 2-Methylmaleate + H2O <=> D-erythro-3-Methylmalate (R03898, EC 4.2.1.35). Catalysed by 3-isopropylmalate/(R)-2-methylmalate dehydratase large subunit: leuC; 3-isopropylmalate/(R)-2-methylmalate dehydratase small subunit: leuD.
4) D-erythro-3-Methylmalate => 2-Oxobutanoate. 2-Oxobutanoate + CO2 + NADH + H+ <=> D-erythro-3-Methylmalate + NAD+ (R00994, EC 1.1.1.85). Catalysed by 3-isopropylmalate dehydrogenase: leuB (CWM47_27730).

## Leucine biosynthesis, 2-oxoisovalerate => 2-oxoisocaproate (module M00432, complete in this genome)
1) 3-Methyl-2-oxobutanoic acid + Acetyl-CoA => alpha-Isopropylmalate. alpha-Isopropylmalate + CoA <=> Acetyl-CoA + 3-Methyl-2-oxobutanoic acid + H2O (R01213, EC 2.3.3.13). Catalysed by 2-isopropylmalate synthase: CWM47_27735.
2) alpha-Isopropylmalate => (2R,3S)-3-Isopropylmalate. alpha-Isopropylmalate <=> 2-Isopropylmaleate + H2O (R03968, EC 4.2.1.33). Catalysed by 3-isopropylmalate/(R)-2-methylmalate dehydratase large subunit: leuC; 3-isopropylmalate/(R)-2-methylmalate dehydratase small subunit: leuD. Then: (2R,3S)-3-Isopropylmalate <=> 2-Isopropylmaleate + H2O (R04001, EC 4.2.1.33). Catalysed by 3-isopropylmalate/(R)-2-methylmalate dehydratase large subunit: leuC; 3-isopropylmalate/(R)-2-methylmalate dehydratase small subunit: leuD.
3) (2R,3S)-3-Isopropylmalate => 4-Methyl-2-oxopentanoate. (2R,3S)-3-Isopropylmalate + NAD+ <=> (2S)-2-Isopropyl-3-oxosuccinate + NADH + H+ (R04426, EC 1.1.1.85). Catalysed by 3-isopropylmalate dehydrogenase: leuB. Then: 4-Methyl-2-oxopentanoate + CO2 <=> (2S)-2-Isopropyl-3-oxosuccinate (R01652). Non-enzymatic.

## Further reactions
  L-Aspartate => 4-Phospho-L-aspartate. ATP + L-Aspartate <=> ADP + 4-Phospho-L-aspartate (R00480, EC 2.7.2.4). Catalysed by aspartate kinase: CWM47_10435, CWM47_10700.
  4-Phospho-L-aspartate => L-Aspartate 4-semialdehyde. L-Aspartate 4-semialdehyde + Orthophosphate + NADP+ <=> 4-Phospho-L-aspartate + NADPH + H+ (R02291, EC 1.2.1.11). Catalysed by aspartate-semialdehyde dehydrogenase: CWM47_15095.
  2-Oxoglutarate <=> L-Glutamate. L-Alanine + 2-Oxoglutarate <=> Pyruvate + L-Glutamate (R00258, EC 2.6.1.2). Catalysed by alanine-synthesizing transaminase: CWM47_13875.
  Links 2-Oxoglutarate + L-Phenylalanine and L-Glutamate + Phenylpyruvate. L-Phenylalanine + 2-Oxoglutarate <=> Phenylpyruvate + L-Glutamate (R00694, EC 2.6.1.1). Catalysed by aspartate aminotransferase: CWM47_05235.
  Links 2-Oxoglutarate + L-Tyrosine and L-Glutamate + 3-(4-Hydroxyphenyl)pyruvate. L-Tyrosine + 2-Oxoglutarate <=> 3-(4-Hydroxyphenyl)pyruvate + L-Glutamate (R00734, EC 2.6.1.1). Catalysed by aspartate aminotransferase: CWM47_05235.
  2-Oxoglutarate => Succinyl-CoA. 2-Oxoglutarate + CoA + NAD+ <=> Succinyl-CoA + CO2 + NADH + H+ (R08549, EC 1.2.1.105). Catalysed by 2-oxoglutarate dehydrogenase E1 component: CWM47_11805; dihydrolipoyl dehydrogenase: lpdA (CWM47_15635), lpdA (CWM47_27155); 2-oxoglutarate dehydrogenase E2 component (dihydrolipoamide succinyltransferase): CWM47_07330, CWM47_11800.
  2-Oxoadipate => Glutaryl-CoA. 2-Oxoadipate + CoA + NAD+ <=> Glutaryl-CoA + CO2 + NADH + H+ (R01933, EC 1.2.1.-). Catalysed by dihydrolipoyl dehydrogenase: lpdA; 2-oxoglutarate dehydrogenase E2 component (dihydrolipoamide succinyltransferase): CWM47_07330, CWM47_11800.
  Pyruvate => Acetyl-CoA. Pyruvate + CoA + NAD+ <=> Acetyl-CoA + CO2 + NADH + H+ (R00209, EC 1.2.1.104). Catalysed by pyruvate dehydrogenase E1 component subunit alpha: pdhA (CWM47_29740); pyruvate dehydrogenase E1 component subunit beta: CWM47_11110; dihydrolipoyl dehydrogenase: lpdA; pyruvate dehydrogenase E2 component (dihydrolipoyllysine-residue acetyltransferase): CWM47_12070.
  3-Methyl-2-oxobutanoic acid => 2-Methylpropanoyl-CoA. 3-Methyl-2-oxobutanoic acid + CoA + NAD+ <=> 2-Methylpropanoyl-CoA + CO2 + NADH + H+ (R01210, EC 1.2.1.25). Catalysed by dihydrolipoyl dehydrogenase: lpdA.
  2-Oxobutanoate <=> (S)-2-Aminobutanoate. (S)-2-Aminobutanoate + 2-Oxoglutarate <=> 2-Oxobutanoate + L-Glutamate (R10991, EC 2.6.1.42). Catalysed by branched-chain amino acid aminotransferase: CWM47_03720, CWM47_10430, CWM47_29835.
  (S)-3-Methyl-2-oxopentanoic acid => (S)-2-Methylbutanoyl-CoA. (S)-3-Methyl-2-oxopentanoic acid + CoA + NAD+ <=> (S)-2-Methylbutanoyl-CoA + CO2 + NADH + H+ (R03171, EC 1.2.1.25). Catalysed by dihydrolipoyl dehydrogenase: lpdA.
  Oxaloacetate <=> L-Aspartate. L-Aspartate + 2-Oxoglutarate <=> Oxaloacetate + L-Glutamate (R00355, EC 2.6.1.1). Catalysed by aspartate aminotransferase: CWM47_05235.
  alpha-Isopropylmalate => (2R,3S)-3-Isopropylmalate. (2R,3S)-3-Isopropylmalate <=> alpha-Isopropylmalate (R10170, EC 4.2.1.33). Catalysed by 3-isopropylmalate/(R)-2-methylmalate dehydratase large subunit: leuC; 3-isopropylmalate/(R)-2-methylmalate dehydratase small subunit: leuD.
  (2R,3S)-3-Isopropylmalate => 4-Methyl-2-oxopentanoate. (2R,3S)-3-Isopropylmalate + NAD+ <=> 4-Methyl-2-oxopentanoate + CO2 + NADH + H+ (R10052, EC 1.1.1.85). Catalysed by 3-isopropylmalate dehydrogenase: leuB.
  4-Methyl-2-oxopentanoate <=> L-Leucine. L-Leucine + 2-Oxoglutarate <=> 4-Methyl-2-oxopentanoate + L-Glutamate (R01090, EC 2.6.1.42). Catalysed by branched-chain amino acid aminotransferase: CWM47_03720, CWM47_10430, CWM47_29835.
  4-Methyl-2-oxopentanoate => 3-Methylbutanoyl-CoA. 4-Methyl-2-oxopentanoate + CoA + NAD+ <=> 3-Methylbutanoyl-CoA + CO2 + NADH + H+ (R01651, EC 1.2.1.25). Catalysed by dihydrolipoyl dehydrogenase: lpdA.
  2-(2'-Methylthio)ethylmalic acid <=> 3-(2'-Methylthio)ethylmalic acid (R08620, EC 4.2.1.170). Catalysed by 3-isopropylmalate/(R)-2-methylmalate dehydratase large subunit: leuC.
  Links 2-Oxo-5-methylthiopentanoic acid and Homomethionine. 2-Oxo-5-methylthiopentanoic acid + L-Amino acid <=> Homomethionine + 2-Oxo acid (R08622, EC 2.6.1.-). Catalysed by branched-chain amino acid aminotransferase: CWM47_03720, CWM47_10430, CWM47_29835.
  2-(3'-Methylthio)propylmalic acid <=> 3-(3'-Methylthio)propylmalic acid (R08624, EC 4.2.1.170). Catalysed by 3-isopropylmalate/(R)-2-methylmalate dehydratase large subunit: leuC.
  Links 2-Oxo-6-methylthiohexanoic acid and Dihomomethionine. 2-Oxo-6-methylthiohexanoic acid + L-Amino acid <=> Dihomomethionine + 2-Oxo acid (R08626, EC 2.6.1.-). Catalysed by branched-chain amino acid aminotransferase: CWM47_03720, CWM47_10430, CWM47_29835.
  2-(4'-Methylthio)butylmalic acid <=> 3-(4'-Methylthio)butylmalic acid (R08628, EC 4.2.1.170). Catalysed by 3-isopropylmalate/(R)-2-methylmalate dehydratase large subunit: leuC.
  2-(5'-Methylthio)pentylmalic acid <=> 3-(5'-Methylthio)pentylmalic acid (R08634, EC 4.2.1.170). Catalysed by 3-isopropylmalate/(R)-2-methylmalate dehydratase large subunit: leuC.
  2-(6'-Methylthio)hexylmalic acid <=> 3-(6'-Methylthio)hexylmalic acid (R08641, EC 4.2.1.170). Catalysed by 3-isopropylmalate/(R)-2-methylmalate dehydratase large subunit: leuC.
  2-(7'-Methylthio)heptylmalic acid <=> 3-(7'-Methylthio)heptylmalic acid (R08645, EC 4.2.1.170). Catalysed by 3-isopropylmalate/(R)-2-methylmalate dehydratase large subunit: leuC.

## Modules complete in this genome
  Valine/isoleucine biosynthesis, pyruvate => valine / 2-oxobutanoate => isoleucine (M00019)
  Ornithine biosynthesis, glutamate => ornithine (M00028)
  Citrate cycle, first carbon oxidation, oxaloacetate => 2-oxoglutarate (M00010)
  Citrate cycle, second carbon oxidation, 2-oxoglutarate => oxaloacetate (M00011)
  Isoleucine biosynthesis, pyruvate => 2-oxobutanoate (M00535)
  Leucine biosynthesis, 2-oxoisovalerate => 2-oxoisocaproate (M00432)
  Pyruvate oxidation, pyruvate => acetyl-CoA (M00307)

## Related pathways
  Citrate cycle (TCA cycle); Arginine biosynthesis; Alanine, aspartate and glutamate metabolism; Glycine, serine and threonine metabolism; Cysteine and methionine metabolism; Valine, leucine and isoleucine biosynthesis; Lysine biosynthesis; Lysine degradation; Pyruvate metabolism; Propanoate metabolism; Methane metabolism
